Reactions with no subsystem in [Eubacterium] sulci (part 1 of 2)
Subsystem of 143393.0 (lanl/friendlyNets), a genome-scale metabolic model of [Eubacterium] sulci. It holds 210 reactions and 153 genes.

1. FACOAL160(ISO) (rxn05250_c0), EC 6.2.1.3
   fa6 + ATP + CoA → AMP + fa6coa + PPi  (cytosol)
   Genes: MBF1130474.1 or MBF1131230.1

2. DNA replication (rxn13783_c0)
   → DNA replication  (cytosol)
   Genes: (MBF1130495.1 and MBF1131400.1 and (MBF1131416.1 or MBF1131170.1) and MBF1131475.1 and MBF1130835.1 and MBF1131403.1 and MBF1131673.1 and MBF1131965.1 and MBF1131404.1 and MBF1130834.1 and MBF1131401.1 and MBF1130523.1 and MBF1130799.1) or MBF1130559.1 or MBF1130939.1

3. biomass (bio1)
   0.00719528 Siroheme + 0.00719528 Mn2+ + 0.0544956 L-Tryptophan + 0.00309563 glycerol teichoic acid (n=45), linked, unsubstituted + 0.0251172 Phosphatidylglycerol dioctadecanoyl + 0.00719528 Sulfate + 0.00309563 Stearoyllipoteichoic acid (n=24), linked, glucose substituted + 0.0251172 phosphatidylethanolamine dioctadecanoyl + 0.00719528 Heme + 0.0251172 Stearoylcardiolipin (B. subtilis) + 0.00309563 glycerol teichoic acid (n=45), linked, D-ala substituted + 0.00309563 tcam + 0.00719528 Ca2+ + 0.307716 L-Valine + 0.00719528 Cl- + 0.270429 L-Isoleucine + 0.00309563 glycerol teichoic acid (n=45), linked, glucose substituted + 0.00719528 Pyridoxal phosphate + 0.0116907 dGTP + 0.00719528 S-Adenosyl-L-methionine + 0.409331 Glycine + 0.176189 L-Phenylalanine + RNA transcription + Protein biosynthesis + 0.161028 L-Proline + 0.00719528 Calomide + 0.00719528 Tetrahydrofolate + 0.00719528 FAD + 0.0151845 TTP + 0.0424026 GTP + 0.11104 L-Tyrosine + 0.186842 L-Threonine + 0.00309563 Stearoyllipoteichoic acid (n=24), linked, unsubstituted + 0.267561 L-Alanine + 0.0261242 CTP + 0.261005 L-Glutamine + 41.2914 ATP + 0.00719528 NADP + 0.056954 L-Cysteine + 0.00719528 Fe2+ + 0.00719528 BIOT + 0.193398 L-Arginine + 0.00719528 Putrescine + 0.34746 L-Leucine + 0.00719528 UDP-N-acetylglucosamine + 0.00719528 CoA + 0.00719528 ACP + 0.00719528 Spermidine + 0.00309563 Stearoyllipoteichoic acid (n=24), linked, N-acetyl-D-glucosamine + 0.148326 L-Aspartate + 0.00719528 TPP + 0.00719528 Mg + 0.00309563 Bactoprenyl diphosphate + 0.00719528 NAD + DNA replication + 0.261005 L-Glutamate + 0.00309563 Peptidoglycan polymer (n subunits) + 0.0151845 dATP + 0.00719528 FMN + 0.00719528 K+ + 0.216753 L-Serine + 0.00719528 GSH + 0.00719528 Zn2+ + 0.00719528 Menaquinone 8 + 0.148326 L-Asparagine + 41.257 H+ + 0.00309563 Stearoyllipoteichoic acid (n=24), linked, D-alanine substituted + 0.0819482 L-Histidine + 0.113498 L-Methionine + 0.0116907 dCTP + 0.00719528 Riboflavin + 0.0282247 UTP + 0.00719528 5-Methyltetrahydrofolate + 0.00719528 fe3 + 0.323695 L-Lysine + 0.00719528 10-Formyltetrahydrofolate + 0.00719528 Ubiquinone-8 + 0.00719528 Co2+ + 0.00719528 Cu2+ + 0.00719528 2-Demethylmenaquinone 8 → 0.00719528 apo-ACP + Biomass + 0.00719528 Cobinamide + 41.2498 Phosphate + 0.00719528 Dimethylbenzimidazole + 41.257 ADP + 0.0123825 Peptidoglycan polymer (n-1 subunits) + 45.354 H2O + 0.184897 PPi  (cytosol)

4. Peptidoglycan subunit synthesis (rxn10199_c0)
   Peptidoglycan polymer (n-1 subunits) + Undecaprenyl-diphospho-N-acetylmuramoyl--N-acetylglucosamine-L-ala-D-glu-meso-2-6-diaminopimeloyl-D-ala-D-ala ⇌ Bactoprenyl diphosphate + Peptidoglycan polymer (n subunits)  (cytosol)
   Genes: MBF1131975.1

5. Teichoic acid (glucose substituted) export (rxn10195_c0), EC 3.6.3.40
   Prenol-45n teichoic acid-glucose substituted + Peptidoglycan polymer (n-1 subunits) → H+ + Undecaprenylphosphate + glycerol teichoic acid (n=45), linked, glucose substituted  (cytosol)

6. Teichoic acid (unsubstituted) export (rxn10194_c0), EC 3.6.3.40
   Prenol-45n teichoic acid + Peptidoglycan polymer (n-1 subunits) → H+ + Undecaprenylphosphate + glycerol teichoic acid (n=45), linked, unsubstituted  (cytosol)

7. Teichoic acid (D-alanine substituted) export (rxn10196_c0), EC 3.6.3.40
   Prenol-45n teichoic acid-alanine substituted + Peptidoglycan polymer (n-1 subunits) → H+ + Undecaprenylphosphate + glycerol teichoic acid (n=45), linked, D-ala substituted  (cytosol)

8. aminopeptidase (rxn12637_c0), EC 3.4.13.18
   H2O + gly-asp-L ⇌ Glycine + L-Aspartate  (cytosol)
   Genes: MBF1130649.1 or MBF1130785.1 or MBF1130754.1

9. Gly-Phe aminopeptidase (rxn12846_c0), EC 3.4.11.2
   Gly-Phe + H2O ⇌ L-Phenylalanine + Glycine  (cytosol)
   Genes: MBF1130649.1 or MBF1130785.1 or MBF1130754.1

10. aminopeptidase (rxn12641_c0), EC 3.4.13.18
   H2O + L-alanylglycine ⇌ L-Alanine + Glycine  (cytosol)
   Genes: MBF1130649.1 or MBF1130785.1 or MBF1130754.1

11. Gly-Try aminopeptidase (rxn12847_c0), EC 3.4.11.2
   Gly-Tyr + H2O ⇌ L-Tyrosine + Glycine  (cytosol)
   Genes: MBF1130649.1 or MBF1130785.1 or MBF1130754.1

12. aminopeptidase (rxn12646_c0), EC 3.4.13.18
   Gly-Gln + H2O ⇌ Glycine + L-Glutamine  (cytosol)
   Genes: MBF1130649.1 or MBF1130785.1 or MBF1130754.1

13. Gly-Cys aminopeptidase (rxn12844_c0), EC 3.4.11.2
   Gly-Cys + H2O ⇌ Glycine + L-Cysteine  (cytosol)
   Genes: MBF1130649.1 or MBF1130785.1 or MBF1130754.1

14. methionyl aminopeptidase (rxn12634_c0)
   gly-glu-L + H2O ⇌ L-Glutamate + Glycine  (cytosol)
   Genes: MBF1130649.1 or MBF1130785.1 or MBF1130754.1

15. 10-Formyltetrahydrofolate:L-glutamate ligase (ADP-forming) (rxn01210_c0), EC 6.3.2.12, 6.3.2.17
   10-Formyltetrahydrofolate + ATP + L-Glutamate → 10-Formyl-THF-L-glutamate + ADP + Phosphate + H+  (cytosol)
   Genes: MBF1131817.1 and MBF1131817.1

16. methionyl aminopeptidase (rxn12640_c0)
   H2O + ala-L-glu-L ⇌ L-Glutamate + L-Alanine  (cytosol)
   Genes: MBF1130649.1 or MBF1130785.1 or MBF1130754.1

17. methionyl aminopeptidase (rxn12644_c0)
   H2O + ala-L-Thr-L ⇌ L-Threonine + L-Alanine  (cytosol)
   Genes: MBF1130649.1 or MBF1130785.1 or MBF1130754.1

18. aminopeptidase (rxn12639_c0), EC 3.4.13.18
   Ala-Gln + H2O ⇌ L-Alanine + L-Glutamine  (cytosol)
   Genes: MBF1130649.1 or MBF1130785.1 or MBF1130754.1

19. aminopeptidase (rxn12633_c0), EC 3.4.13.18
   H2O + ala-L-asp-L ⇌ L-Alanine + L-Aspartate  (cytosol)
   Genes: MBF1130649.1 or MBF1130785.1 or MBF1130754.1

20. aminopeptidase (rxn12642_c0), EC 3.4.13.18
   Ala-His + H2O ⇌ L-Histidine + L-Alanine  (cytosol)
   Genes: MBF1130649.1 or MBF1130785.1 or MBF1130754.1

21. methionyl aminopeptidase (rxn12636_c0)
   met-L-ala-L + H2O + H+ ⇌ L-Alanine + L-Methionine  (cytosol)
   Genes: MBF1130649.1 or MBF1130785.1 or MBF1130754.1

22. aminopeptidase (rxn12635_c0), EC 3.4.13.18
   H2O + Gly-Met ⇌ Glycine + L-Methionine  (cytosol)
   Genes: MBF1130649.1 or MBF1130785.1 or MBF1130754.1

23. Gly-Leu aminopeptidase (rxn12845_c0), EC 3.4.11.2
   Gly-Leu + H2O ⇌ Glycine + L-Leucine  (cytosol)
   Genes: MBF1130649.1 or MBF1130785.1 or MBF1130754.1

24. methionyl aminopeptidase (rxn12645_c0)
   H2O + gly-asn-L ⇌ Glycine + L-Asparagine  (cytosol)
   Genes: MBF1130649.1 or MBF1130785.1 or MBF1130754.1

25. Lysophospholipase L1 (2-acylglycerophosphoethanolamine, n-C16:1) (periplasm) (rxn08807_c0), EC 3.1.1.5
   1-Acyl-sn-glycero-3-phosphoethanolamine hexadec-9-enoyl + H2O ⇌ Glycerophosphoethanolamine + hexadecenoate + H+  (cytosol)
   Genes: MBF1130992.1 or MBF1131479.1

26. Lysophospholipase L2 (2-acylglycerophosphoethanolamine, n-C12:0) (rxn08838_c0), EC 3.1.1.5
   2-Acyl-sn-glycero-3-phosphoethanolamine dodecanoyl + H2O ⇌ H+ + Glycerophosphoethanolamine + ddca  (cytosol)
   Genes: MBF1130992.1 or MBF1131479.1

27. Lysophospholipase L1 (2-acylglycerophosphoethanolamine, n-C18:1) (periplasm) (rxn08809_c0), EC 3.1.1.5
   L-2-Lysophosphatidylethanolamine + H2O ⇌ H+ + Glycerophosphoethanolamine + octadecenoate  (cytosol)
   Genes: MBF1130992.1 or MBF1131479.1

28. Lysophospholipase L2 (2-acylglycerophosphoethanolamine, n-C16:0) (rxn08841_c0), EC 3.1.1.5
   2-Acyl-sn-glycero-3-phosphoethanolamine (n-C16:0) + H2O ⇌ Palmitate + H+ + Glycerophosphoethanolamine  (cytosol)
   Genes: MBF1130992.1 or MBF1131479.1

29. Lysophospholipase L1 (2-acylglycerophosphotidate, n-C16:0) (periplasm) (rxn08799_c0), EC 3.1.1.5
   1-hexadecanoyl-sn-glycerol 3-phosphate + H2O ⇌ 2 H+ + Glycerol-3-phosphate + Palmitate  (cytosol)
   Genes: MBF1130992.1 or MBF1131479.1

30. isopentadecanoyl-CDPdiacylglycerol:sn-glycerol-3-phosphate 3-phosphatidyltransferase (rxn10262_c0), EC 2.7.8.5
   Glycerol-3-phosphate + CDP-1,2-diisopentadecanoylglycerol ⇌ Diisopentadecanoylphosphatidylglycerophosphate + CMP  (cytosol)
   Genes: MBF1130571.1

31. Lysophospholipase L2 (2-acylglycerophosphotidate, n-C12:0) (rxn08817_c0), EC 3.1.1.5
   2-dodecanoyl-sn-glycerol 3-phosphate + H2O ⇌ ddca + 2 H+ + Glycerol-3-phosphate  (cytosol)
   Genes: MBF1130992.1 or MBF1131479.1

32. Lysophospholipase L1 (2-acylglycerophosphotidate, n-C12:0) (periplasm) (rxn08796_c0), EC 3.1.1.5
   1-dodecanoyl-sn-glycerol 3-phosphate + H2O ⇌ H+ + Glycerol-3-phosphate + ddca  (cytosol)
   Genes: MBF1130992.1 or MBF1131479.1

33. Lysophospholipase L2 (2-acylglycerophosphotidate, n-C18:1) (rxn08823_c0), EC 3.1.1.5
   2-octadec-11-enoyl-sn-glycerol 3-phosphate + H2O ⇌ octadecenoate + 2 H+ + Glycerol-3-phosphate  (cytosol)
   Genes: MBF1130992.1 or MBF1131479.1

34. Lysophospholipase L1 (2-acylglycerophosphotidate, n-C18:1) (periplasm) (rxn08802_c0), EC 3.1.1.5
   1-octadec-11-enoyl-sn-glycerol 3-phosphate + H2O ⇌ 2 H+ + Glycerol-3-phosphate + octadecenoate  (cytosol)
   Genes: MBF1130992.1 or MBF1131479.1

35. anteisopentadecanoyl-CDPdiacylglycerol:sn-glycerol-3-phosphate 3-phosphatidyltransferase (rxn10263_c0), EC 2.7.8.5
   CDP-1,2-dianteisopentadecanoylglycerol + Glycerol-3-phosphate ⇌ Dianteisopentadecanoylphosphatidylglycerophosphate + CMP  (cytosol)
   Genes: MBF1130571.1

36. Phosphatidylglycerol synthase (n-C16:0) (rxn09111_c0), EC 2.7.8.5
   CDP-1,2-dihexadecanoylglycerol + Glycerol-3-phosphate ⇌ Phosphatidylglycerophosphate dihexadecanoyl + CMP  (cytosol)
   Genes: MBF1130571.1

37. Phosphatidylglycerol synthase (n-C18:1) (rxn09114_c0), EC 2.7.8.5
   CDP-1,2-dioctadec-11-enoylglycerol + Glycerol-3-phosphate ⇌ Phosphatidylglycerophosphate dioctadec-11-enoyl + CMP  (cytosol)
   Genes: MBF1130571.1

38. Lysophospholipase L2 (2-acylglycerophosphotidate, n-C18:0) (rxn08822_c0), EC 3.1.1.5
   2-octadecanoyl-sn-glycerol 3-phosphate + H2O ⇌ ocdca + 2 H+ + Glycerol-3-phosphate  (cytosol)
   Genes: MBF1130992.1 or MBF1131479.1

39. Lysophospholipase L1 (2-acylglycerophosphotidate, n-C18:0) (periplasm) (rxn08801_c0), EC 3.1.1.5
   1-octadecanoyl-sn-glycerol 3-phosphate + H2O ⇌ H+ + Glycerol-3-phosphate + ocdca  (cytosol)
   Genes: MBF1130992.1 or MBF1131479.1

40. isohexadecanoyl-CDPdiacylglycerol:sn-glycerol-3-phosphate 3-phosphatidyltransferase (rxn10264_c0), EC 2.7.8.5
   Glycerol-3-phosphate + CDP-1,2-diisohexadecanoylglycerol ⇌ Diisohexadecanoylphosphatidylglycerophosphate + CMP  (cytosol)
   Genes: MBF1130571.1

41. Lysophospholipase L2 (2-acylglycerophosphotidate, n-C16:1) (rxn08821_c0), EC 3.1.1.5
   2-hexadec-9-enoyl-sn-glycerol 3-phosphate + H2O ⇌ 2 H+ + Glycerol-3-phosphate + hexadecenoate  (cytosol)
   Genes: MBF1130992.1 or MBF1131479.1

42. glycerol-3-phosphate acyltransferase (C12:0) (rxn08546_c0), EC 2.3.1.15
   Glycerol-3-phosphate + Dodecanoyl-ACP → ACP + 1-dodecanoyl-sn-glycerol 3-phosphate  (cytosol)
   Genes: MBF1131044.1 or MBF1131498.1

43. acyl-[acyl-carrier-protein] synthetase  (n-C16:1) (rxn08017_c0), EC 6.2.1.20
   ATP + ACP + hexadecenoate → Hexadecenoyl-ACP + PPi + AMP + 2 H+  (cytosol)
   Genes: MBF1131044.1 or MBF1131498.1

44. laurate-[acyl-carrier-protein] ligase (rxn08020_c0), EC 6.2.1.20
   ATP + ddca + ACP → PPi + AMP + H+ + Dodecanoyl-ACP  (cytosol)
   Genes: MBF1131044.1 or MBF1131498.1

45. acyl-[acyl-carrier-protein] synthetase  (n-C14:1) (rxn08015_c0), EC 6.2.1.20
   ATP + ACP + tetradecenoate → PPi + AMP + 2 H+ + Tetradecenoyl-ACP  (cytosol)
   Genes: MBF1131044.1 or MBF1131498.1

46. glycerol-3-phosphate acyltransferase (C14:1) (rxn08548_c0), EC 2.3.1.15
   Tetradecenoyl-ACP + 2 H+ + Glycerol-3-phosphate → ACP + 1-tetradec-7-enoyl-sn-glycerol 3-phosphate  (cytosol)
   Genes: MBF1131044.1 or MBF1131498.1

47. Lysophospholipase L1 (2-acylglycerophosphotidate, n-C14:1) (periplasm) (rxn08798_c0), EC 3.1.1.5
   1-tetradec-7-enoyl-sn-glycerol 3-phosphate + H2O → tetradecenoate + 2 H+ + Glycerol-3-phosphate  (cytosol)
   Genes: MBF1130992.1 or MBF1131479.1

48. Phosphatidylglycerol synthase (n-C18:0) (rxn09113_c0), EC 2.7.8.5
   Glycerol-3-phosphate + CDP-1,2-dioctadecanoylglycerol ⇌ Phosphatidylglycerophosphate dioctadecanoyl + CMP  (cytosol)
   Genes: MBF1130571.1

49. phosphatidylglycerol phosphate phosphatase (n-C18:0) (rxn09106_c0), EC 3.1.3.27
   H2O + Phosphatidylglycerophosphate dioctadecanoyl → Phosphate + H+ + Phosphatidylglycerol dioctadecanoyl  (cytosol)

50. stearoyl-cardiolipin synthase (rxn10336_c0)
   2 Phosphatidylglycerol dioctadecanoyl → Glycerol + Stearoylcardiolipin (B. subtilis)  (cytosol)

51. Lysophospholipase L2 (2-acylglycerophosphotidate, n-C16:0) (rxn08820_c0), EC 3.1.1.5
   2-hexadecanoyl-sn-glycerol 3-phosphate + H2O ⇌ 2 H+ + Glycerol-3-phosphate + Palmitate  (cytosol)
   Genes: MBF1130992.1 or MBF1131479.1

52. Phosphatidylglycerol synthase (n-C14:1) (rxn09110_c0), EC 2.7.8.5
   Glycerol-3-phosphate + CDP-1,2-ditetradec-7-enoylglycerol ⇌ Phosphatidylglycerophosphate ditetradec-7-enoyl + CMP  (cytosol)
   Genes: MBF1130571.1

53. Lysophospholipase L2 (2-acylglycerophosphotidate, n-C14:0) (rxn08818_c0), EC 3.1.1.5
   2-tetradecanoyl-sn-glycerol 3-phosphate + H2O ⇌ 2 H+ + Glycerol-3-phosphate + Myristic acid  (cytosol)
   Genes: MBF1130992.1 or MBF1131479.1

54. Glycerophosphodiester phosphodiesterase (Glycerophosphoserine) (rxn08668_c0), EC 3.1.4.46
   Glycerophosphoserine + H2O ⇌ L-Serine + H+ + Glycerol-3-phosphate  (cytosol)
   Genes: MBF1131478.1

55. Phosphatidylserine syntase (n-C18:0) (rxn09210_c0), EC 2.7.8.8
   L-Serine + CDP-1,2-dioctadecanoylglycerol → CMP + 2 H+ + phosphatidylserine dioctadecanoyl  (cytosol)

56. Phosphatidylserine decarboxylase (n-C18:0) (rxn09202_c0), EC 4.1.1.65
   phosphatidylserine dioctadecanoyl + 2 H+ → CO2 + phosphatidylethanolamine dioctadecanoyl  (cytosol)

57. anteisoheptadecanoyl-CDPdiacylglycerol:sn-glycerol-3-phosphate 3-phosphatidyltransferase (rxn10260_c0), EC 2.7.8.5
   Glycerol-3-phosphate + CDP-1,2-dianteisoheptadecanoylglycerol ⇌ Dianteisoheptadecanoylphosphatidylglycerophosphate + CMP  (cytosol)
   Genes: MBF1130571.1

58. Phosphatidylglycerol synthase (n-C14:0) (rxn09109_c0), EC 2.7.8.5
   CDP-1,2-ditetradecanoylglycerol + Glycerol-3-phosphate ⇌ Phosphatidylglycerophosphate ditetradecanoyl + CMP  (cytosol)
   Genes: MBF1130571.1

59. isoheptadecanoyl-CDPdiacylglycerol:sn-glycerol-3-phosphate 3-phosphatidyltransferase (rxn10259_c0), EC 2.7.8.5
   CDP-1,2-diisoheptadecanoylglycerol + Glycerol-3-phosphate ⇌ Diisoheptadecanoylphosphatidylglycerophosphate + CMP  (cytosol)
   Genes: MBF1130571.1

60. glycerol-3-phosphate acyltransferase (C16:0) (rxn08549_c0), EC 2.3.1.15
   Palmitoyl-ACP + 2 H+ + Glycerol-3-phosphate → ACP + 1-hexadecanoyl-sn-glycerol 3-phosphate  (cytosol)
   Genes: MBF1131044.1 or MBF1131498.1

61. Lysophospholipase L1 (2-acylglycerophosphotidate, n-C16:1) (periplasm) (rxn08800_c0), EC 3.1.1.5
   1-hexadec-9-enoyl-sn-glycerol 3-phosphate + H2O ⇌ 2 H+ + Glycerol-3-phosphate + hexadecenoate  (cytosol)
   Genes: MBF1130992.1 or MBF1131479.1

62. isotetradecanoyl-CDPdiacylglycerol:sn-glycerol-3-phosphate 3-phosphatidyltransferase (rxn10261_c0), EC 2.7.8.5
   Glycerol-3-phosphate + CDP-1,2-diisotetradecanoylglycerol ⇌ Diisotetradecanoylphosphatidylglycerophosphate + CMP  (cytosol)
   Genes: MBF1130571.1

63. Lysophospholipase L1 (2-acylglycerophosphotidate, n-C14:0) (periplasm) (rxn08797_c0), EC 3.1.1.5
   H2O + 1-tetradecanoyl-sn-glycerol 3-phosphate ⇌ H+ + Glycerol-3-phosphate + Myristic acid  (cytosol)
   Genes: MBF1130992.1 or MBF1131479.1

64. Phosphatidylglycerol synthase (n-C12:0) (rxn09108_c0), EC 2.7.8.5
   Glycerol-3-phosphate + CDP-1,2-didodecanoylglycerol ⇌ Phosphatidylglycerophosphate didodecanoyl + CMP  (cytosol)
   Genes: MBF1130571.1

65. Phosphatidylglycerol synthase (n-C16:1) (rxn09112_c0), EC 2.7.8.5
   Glycerol-3-phosphate + CDP-1,2-dihexadec-9-enoylglycerol ⇌ Phosphatidylglycerophosphate dihexadec-9-enoyl + CMP  (cytosol)
   Genes: MBF1130571.1

66. Lysophospholipase L2 (2-acylglycerophosphoethanolamine, n-C14:0) (rxn08839_c0), EC 3.1.1.5
   2-Acyl-sn-glycero-3-phosphoethanolamine tetradecanoyl + H2O ⇌ Myristic acid + H+ + Glycerophosphoethanolamine  (cytosol)
   Genes: MBF1130992.1 or MBF1131479.1

67. Lysophospholipase L2 (2-acylglycerophosphoethanolamine, n-C18:1) (rxn08844_c0), EC 3.1.1.5
   2-Acyl-sn-glycero-3-phosphoethanolamine octadec-11-enoyl + H2O ⇌ H+ + Glycerophosphoethanolamine + octadecenoate  (cytosol)
   Genes: MBF1130992.1 or MBF1131479.1

68. Lysophospholipase L2 (2-acylglycerophosphoethanolamine, n-C18:0) (rxn08843_c0), EC 3.1.1.5
   2-Acyl-sn-glycero-3-phosphoethanolamine (n-C18:0) + H2O ⇌ H+ + Glycerophosphoethanolamine + ocdca  (cytosol)
   Genes: MBF1130992.1 or MBF1131479.1

69. Lysophospholipase L1 (2-acylglycerophosphoethanolamine, n-C14:0) (periplasm) (rxn08804_c0), EC 3.1.1.5
   1-Acyl-sn-glycero-3-phosphoethanolamine tetradecanoyl + H2O ⇌ H+ + Glycerophosphoethanolamine + Myristic acid  (cytosol)
   Genes: MBF1130992.1 or MBF1131479.1

70. Lysophospholipase L1 (2-acylglycerophosphoethanolamine, n-C12:0) (periplasm) (rxn08803_c0), EC 3.1.1.5
   1-Acyl-sn-glycero-3-phosphoethanolamine dodecanoyl + H2O ⇌ H+ + Glycerophosphoethanolamine + ddca  (cytosol)
   Genes: MBF1130992.1 or MBF1131479.1

71. Lysophospholipase L1 (2-acylglycerophosphoethanolamine, n-C16:0) (periplasm) (rxn08806_c0), EC 3.1.1.5
   1-Acyl-sn-glycero-3-phosphoethanolamine hexadecanoyl + H2O ⇌ H+ + Palmitate + Glycerophosphoethanolamine  (cytosol)
   Genes: MBF1130992.1 or MBF1131479.1

72. Lysophospholipase L1 (2-acylglycerophosphoglycerol, n-C16:0) (periplasm) (rxn08813_c0), EC 3.1.1.5
   1-Acyl-sn-glycero-3-phosphoglycerol hexadecanoyl + H2O ⇌ H+ + Palmitate + Glycerophosphoglycerol  (cytosol)
   Genes: MBF1130992.1 or MBF1131479.1

73. Lysophospholipase L2 (2-acylglycerophosphoglycerol, n-C16:0) (rxn08848_c0), EC 3.1.1.5
   2-Acyl-sn-glycero-3-phosphoglycerol hexadecanoyl + H2O ⇌ H+ + Palmitate + Glycerophosphoglycerol  (cytosol)
   Genes: MBF1130992.1 or MBF1131479.1

74. Glycerophosphodiester phosphodiesterase (Glycerophosphoglycerol) (rxn08669_c0), EC 3.1.4.46
   Glycerophosphoglycerol + H2O → Glycerol + H+ + Glycerol-3-phosphate  (cytosol)
   Genes: MBF1131478.1

75. Lysophospholipase L1 (2-acylglycerophosphoglycerol, n-C16:1) (periplasm) (rxn08814_c0), EC 3.1.1.5
   1-Acyl-sn-glycero-3-phosphoglycerol hexadec-9-enoyl + H2O ⇌ H+ + Glycerophosphoglycerol + hexadecenoate  (cytosol)
   Genes: MBF1130992.1 or MBF1131479.1

76. Lysophospholipase L2 (2-acylglycerophosphoglycerol, n-C12:0) (rxn08845_c0), EC 3.1.1.5
   2-Acyl-sn-glycero-3-phosphoglycerol dodecanoyl + H2O ⇌ H+ + ddca + Glycerophosphoglycerol  (cytosol)
   Genes: MBF1130992.1 or MBF1131479.1

77. Lysophospholipase L1 (2-acylglycerophosphoglycerol, n-C12:0) (periplasm) (rxn08810_c0), EC 3.1.1.5
   1-Acyl-sn-glycero-3-phosphoglycerol dodecanoyl + H2O ⇌ H+ + ddca + Glycerophosphoglycerol  (cytosol)
   Genes: MBF1130992.1 or MBF1131479.1

78. Lysophospholipase L1 (2-acylglycerophosphoglycerol, n-C18:0) (periplasm) (rxn08815_c0), EC 3.1.1.5
   1-Acyl-sn-glycero-3-phosphoglycerol octadecanoyl + H2O ⇌ H+ + ocdca + Glycerophosphoglycerol  (cytosol)
   Genes: MBF1130992.1 or MBF1131479.1

79. Lysophospholipase L2 (2-acylglycerophosphoglycerol, n-C18:0) (rxn08850_c0), EC 3.1.1.5
   2-Acyl-sn-glycero-3-phosphoglycerol octadecanoyl + H2O ⇌ H+ + ocdca + Glycerophosphoglycerol  (cytosol)
   Genes: MBF1130992.1 or MBF1131479.1

80. Lysophospholipase L1 (2-acylglycerophosphoglycerol, n-C14:1) (periplasm) (rxn08812_c0), EC 3.1.1.5
   1-Acyl-sn-glycero-3-phosphoglycerol tetradec-7-enoyl + H2O ⇌ H+ + Glycerophosphoglycerol + tetradecenoate  (cytosol)
   Genes: MBF1130992.1 or MBF1131479.1

81. Lysophospholipase L2 (2-acylglycerophosphoglycerol, n-C14:0) (rxn08846_c0), EC 3.1.1.5
   2-Acyl-sn-glycero-3-phosphoglycerol tetradecanoyl + H2O ⇌ H+ + Glycerophosphoglycerol + Myristic acid  (cytosol)
   Genes: MBF1130992.1 or MBF1131479.1

82. Lysophospholipase L2 (2-acylglycerophosphoglycerol, n-C18:1) (rxn08851_c0), EC 3.1.1.5
   2-Acyl-sn-glycero-3-phosphoglycerol octadec-11-enoyl + H2O ⇌ H+ + Glycerophosphoglycerol + octadecenoate  (cytosol)
   Genes: MBF1130992.1 or MBF1131479.1

83. Lysophospholipase L1 (2-acylglycerophosphoglycerol, n-C14:0) (periplasm) (rxn08811_c0), EC 3.1.1.5
   1-Acyl-sn-glycero-3-phosphoglycerol tetradecanoyl + H2O ⇌ H+ + Glycerophosphoglycerol + Myristic acid  (cytosol)
   Genes: MBF1130992.1 or MBF1131479.1

84. Lysophospholipase L1 (2-acylglycerophosphoglycerol, n-C18:1) (periplasm) (rxn08816_c0), EC 3.1.1.5
   1-Acyl-sn-glycero-3-phosphoglycerol octadec-11-enoyl + H2O ⇌ H+ + Glycerophosphoglycerol + octadecenoate  (cytosol)
   Genes: MBF1130992.1 or MBF1131479.1

85. Lysophospholipase L2 (2-acylglycerophosphoglycerol, n-C16:1) (rxn08849_c0), EC 3.1.1.5
   2-Acyl-sn-glycero-3-phosphoglycerol hexadec-9-enoyl + H2O ⇌ H+ + Glycerophosphoglycerol + hexadecenoate  (cytosol)
   Genes: MBF1130992.1 or MBF1131479.1

86. fatty-acid--CoA ligase (hexadecenoate), peroxisomal (rxn09450_c0)
   ATP + CoA + hexadecenoate → Hexadecenoyl-CoA + PPi + AMP  (cytosol)
   Genes: MBF1130474.1 or MBF1131230.1

87. Lysophospholipase L2 (2-acylglycerophosphoethanolamine, n-C16:1) (rxn08842_c0), EC 3.1.1.5
   2-Acyl-sn-glycero-3-phosphoethanolamine hexadec-9-enoyl + H2O ⇌ H+ + Glycerophosphoethanolamine + hexadecenoate  (cytosol)
   Genes: MBF1130992.1 or MBF1131479.1

88. Lysophospholipase L1 (2-acylglycerophosphoethanolamine, n-C14:1) (periplasm) (rxn08805_c0), EC 3.1.1.5
   1-Acyl-sn-glycero-3-phosphoethanolamine tetradec-7-enoyl + H2O ⇌ H+ + Glycerophosphoethanolamine + tetradecenoate  (cytosol)
   Genes: MBF1130992.1 or MBF1131479.1

89. fatty-acid--CoA ligase (octadecenoate) (rxn09448_c0)
   ATP + CoA + octadecenoate → Octadecenoyl-CoA + PPi + AMP  (cytosol)
   Genes: MBF1130474.1 or MBF1131230.1

90. 1-tetradecanoyl-sn-glycerol 3-phosphate O-acyltransferase (n-C14:0) (rxn08084_c0), EC 2.3.1.51
   Myristoyl-ACP + 1-tetradecanoyl-sn-glycerol 3-phosphate + H+ → ACP + 1,2-ditetradecanoyl-sn-glycerol 3-phosphate  (cytosol)
   Genes: MBF1131408.1

91. CDP-diacylglycerol synthetase (n-C14:0) (rxn08307_c0), EC 2.7.7.41
   CTP + 1,2-ditetradecanoyl-sn-glycerol 3-phosphate → PPi + H+ + CDP-1,2-ditetradecanoylglycerol  (cytosol)
   Genes: MBF1130943.1

92. isohexadecanoyl-phosphatidate cytidylyltransferase (rxn10225_c0), EC 2.7.7.41
   1,2-diisohexadecanoyl-sn-glycerol 3-phosphate + CTP → CDP-1,2-diisohexadecanoylglycerol + PPi + H+  (cytosol)
   Genes: MBF1130943.1

93. 12-methyl-3-hydroxy-tetra-decanoyl-ACP hydro-lyase (rxn05377_c0), EC 4.2.1.0
   12-methyl-3-hydroxy-tetra-decanoyl-ACP ⇌ 12-methyl-trans-tetra-dec-2-enoyl-ACP + H2O  (cytosol)
   Genes: MBF1131508.1

94. Lactose galactohydrolase (rxn00816_c0), EC 3.2.1.108, 3.2.1.23
   LACT + H2O ⇌ D-Glucose + Galactose  (cytosol)
   Genes: MBF1130874.1

95. Maltodextrin glucosidase (maltotetraose) (rxn08933_c0)
   D-Glucose + Amylotriose → H2O + Maltotetraose  (cytosol)

96. Maltodextrin phosphorylase (maltopentaose) (rxn08941_c0)
   Glucose-1-phosphate + Maltotetraose → Maltopentaose + Phosphate  (cytosol)

97. alpha-amylase (rxn10348_c0)
   Maltopentaose → Amylose  (cytosol)

98. 1,4-alpha-glucan branching enzyme (rxn09399_c0), EC 2.4.1.18
   Amylose → Glycogen  (cytosol)

99. glycogen synthase (UDPGlc) (rxn09398_c0)
   UDP + Glycogen → UDP-glucose + glycogen(n-1)  (cytosol)

100. TECA4S (rxn10197_c0)
   30 UDP-glucose + H2O + 30 UDP-N-acetyl-D-galactosamine → 30 UDP + 30 H+ + 30 UMP + tcam  (cytosol)

101. teichuronic acid (n=45), unlinked, GalNAc-GlcA repeated (rxn09996_c0)
   45 UDPglucuronate + 45 UDP-N-acetyl-D-galactosamine ⇌ teichuronic acid (GlcA + GalNac, 45 repeating unit) + 45 UDP + 45 UMP  (cytosol)
   Genes: MBF1131652.1

102. stearoyl-UDP-glucosyltransferase (monoglucosyl) (rxn10282_c0)
   1,2-Diacyl-sn-glycerol dioctadecanoyl + UDP-glucose → Monoglucosyl-1,2 distearoylglycerol + UDP  (cytosol)

103. stearoyl-UDP-glucosyltransferase (diglucosyl) (rxn10273_c0)
   UDP-glucose + Monoglucosyl-1,2 distearoylglycerol → UDP + Diglucosyl-1,2 distearoylglycerol  (cytosol)

104. stearoyl-lipoteichoic acid synthesis (n=24), linked, unsubstituted (rxn10291_c0), EC 2.7.8.12
   24 CDPglycerol + Diglucosyl-1,2 distearoylglycerol → 24 CMP + 24 H+ + Stearoyllipoteichoic acid (n=24), linked, unsubstituted  (cytosol)